pyruvate fermentation to butanoate in an organism or community that the file does not name
Subsystem of filtered-Reactions.tbl (DriesClose/Validation-PaRMMoSaHN), a genome-scale metabolic model of an organism or community that the file does not name. It holds 24 reactions and 11 genes.

1. Acetyl-CoA:acetyl-CoA C-acetyltransferase, EC 2.3.1.16, 2.3.1.9
   2 Acetyl-CoA ⇌ CoA + Acetoacetyl-CoA  (cytosol)
   Genes: EGBHEG_13825 or EGBHEG_24725

2. (S)-3-Hydroxybutanoyl-CoA:NAD+ oxidoreductase, EC 1.1.1.35
   NAD + (S)-3-Hydroxybutyryl-CoA ⇌ H+ + NADH + Acetoacetyl-CoA  (cytosol)
   Genes: EGBHEG_23535

3. ATP:butanoate 1-phosphotransferase, EC 2.7.2.14, 2.7.2.7
   ATP + Butyrate ⇌ ADP + Butanoylphosphate  (cytosol)
   Genes: EGBHEG_08110 or EGBHEG_11280 or EGBHEG_24000

4. butanoyl-CoA:phosphate butanoyltransferase, EC 2.3.1.19
   Phosphate + Butyryl-CoA ⇌ CoA + Butanoylphosphate  (cytosol)
   Genes: EGBHEG_24005

5. (S)-3-Hydroxyhexadecanoyl-CoA:NAD+ oxidoreductase, EC 1.1.1.35
   NAD + (S)-3-Hydroxyhexadecanoyl-CoA ⇌ H+ + NADH + 3-Oxopalmitoyl-CoA  (cytosol)
   Genes: EGBHEG_23535

6. (S)-3-Hydroxydodecanoyl-CoA:NAD+ oxidoreductase, EC 1.1.1.35
   NAD + (S)-3-Hydroxydodecanoyl-CoA ⇌ H+ + NADH + 3-Oxododecanoyl-CoA  (cytosol)
   Genes: EGBHEG_23535

7. (S)-Hydroxydecanoyl-CoA:NAD+ oxidoreductase, EC 1.1.1.35
   NAD + (S)-Hydroxydecanoyl-CoA ⇌ H+ + NADH + 3-Oxodecanoyl-CoA  (cytosol)
   Genes: EGBHEG_23535

8. (S)-Hydroxyoctanoyl-CoA:NAD+ oxidoreductase, EC 1.1.1.35
   NAD + (S)-Hydroxyoctanoyl-CoA ⇌ H+ + NADH + 3-Oxooctanoyl-CoA  (cytosol)
   Genes: EGBHEG_23535

9. (S)-Hydroxyhexanoyl-CoA:NAD+ oxidoreductase, EC 1.1.1.35
   NAD + (S)-Hydroxyhexanoyl-CoA ⇌ H+ + NADH + 3-Oxohexanoyl-CoA  (cytosol)
   Genes: EGBHEG_23535

10. butanoyl-CoA:acetyl-CoA C-butanoyltransferase, EC 2.3.1.9, 2.3.1.16
   Acetyl-CoA + Butyryl-CoA ⇌ CoA + 3-Oxohexanoyl-CoA  (cytosol)
   Genes: EGBHEG_13825 or EGBHEG_24725

11. 3alpha,7alpha,24-trihydroxy-5beta-cholestanoyl-CoA:NAD+ oxidoreductase, EC 1.1.1.35
   NAD + 3alpha,7alpha,24-Trihydroxy-5beta-cholestanoyl-CoA ⇌ H+ + NADH + 3alpha,7alpha-Dihydroxy-5beta-24-oxocholestanoyl-CoA  (cytosol)
   Genes: EGBHEG_23535

12. 3alpha,7alpha,12alpha,24-tetrahydroxy-5beta-cholestanoyl-CoA:NAD+ oxidoreductase, EC 1.1.1.35
   NAD + 3alpha,7alpha,12alpha,24-Tetrahydroxy-5beta-cholestanoyl-CoA ⇌ H+ + NADH + 3alpha,7alpha,12alpha-Trihydroxy-5beta-24-oxocholestanoyl-CoA  (cytosol)
   Genes: EGBHEG_23535

13. 3alpha,7alpha,12alpha,24-tetrahydroxy-5beta-cholestanoyl-CoA:NAD+ oxidoreductase, EC 1.1.1.35
   NAD + (24R,25R)-3alpha,7alpha,12alpha,24-Tetrahydroxy-5beta-cholestan-26- oyl-CoA ⇌ H+ + NADH + 3alpha,7alpha,12alpha-Trihydroxy-5beta-24-oxocholestanoyl-CoA  (cytosol)
   Genes: EGBHEG_23535

14. (3S)-3-Hydroxyacyl-CoA:NAD+ oxidoreductase, EC 1.1.1.35
   NAD + (Hydroxymethylphenyl)succinyl-CoA ⇌ H+ + NADH + Benzoylsuccinyl-CoA  (cytosol)
   Genes: EGBHEG_23535

15. (S)-3-hydroxyacyl-CoA:NAD+ oxidoreductase, EC 1.1.1.35
   H+ + NADH + 3-Oxoadipyl-CoA → NAD + (3S)-3-Hydroxyadipyl-CoA  (cytosol)
   Genes: EGBHEG_23535

16. (3S)-3-Hydroxyacyl-CoA:NAD+ oxidoreductase, EC 1.1.1.35
   NAD + (S)-3-Hydroxyacyl-CoA ⇌ H+ + NADH + 3-Oxoacyl-CoA  (cytosol)
   Genes: EGBHEG_23535

17. (S)-3-Hydroxytetradecanoyl-CoA:NAD+ oxidoreductase, EC 1.1.1.35
   H+ + NADH + 3-Oxotetradecanoyl-CoA → NAD + (S)-3-Hydroxytetradecanoyl-CoA  (cytosol)
   Genes: EGBHEG_23535

18. rxn07680, EC 1.1.1.35
   NAD + 3-Hydroxy-OPC8-CoA ⇌ H+ + NADH + 3-Oxo-OPC8-CoA  (cytosol)
   Genes: EGBHEG_23535

19. rxn07684, EC 1.1.1.35
   NAD + 3-Hydroxy-OPC6-CoA ⇌ H+ + NADH + 3-Oxo-OPC6-CoA  (cytosol)
   Genes: EGBHEG_23535

20. rxn07688, EC 1.1.1.35
   NAD + 3-Hydroxy-OPC4-CoA ⇌ H+ + NADH + 3-Oxo-OPC4-CoA  (cytosol)
   Genes: EGBHEG_23535

21. 3-hydroxy-5-methylhex-4-enoyl-CoA:NAD+ oxidoreductase, EC 1.1.1.35
   NAD + 3-Hydroxy-5-methylhex-4-enoyl-CoA ⇌ H+ + NADH + 5-Methyl-3-oxo-4-hexenoyl-CoA  (cytosol)
   Genes: EGBHEG_23535

22. 3-hydroxyacyl-CoA dehydrogenase (3-oxooctadecanoyl-CoA), EC 1.1.1.35
   NAD + (S)-3-Hydroxyoctadecanoyl-CoA → H+ + NADH + 3-Oxostearoyl-CoA  (cytosol)
   Genes: EGBHEG_23535

23. 3-Hydroxy-2-methylpropanoate:NAD+ oxidoreductase, EC 1.1.1.35
   NAD + (2R)-3-hydroxy-2-methylpropanoate ⇌ H+ + NADH + (2S)-2-methyl-3-oxopropanoate  (cytosol)
   Genes: EGBHEG_23535

24. Butyryl-CoA dehydrogenase (Etf complex), EC 1.3.1.109
   2 NADH + Crotonyl-CoA + 2 Oxidizedferredoxin → 2 NAD + Butyryl-CoA + 2 Reducedferredoxin  (cytosol)
   Genes: EGBHEG_05740 or EGBHEG_14255 or EGBHEG_23540 or EGBHEG_23605